Organism: Bos taurus
Category: Metabolic
Propagated by homology from PW042776

## Summary
A triglyceride (TG, triacylglycerol, TAG, or triacylglyceride) is an ester derived from glycerol and three fatty acids. Triglycerides are the main constituents of body fat in humans and other animals, as well as vegetable fat. They are also present in the blood to enable the bidirectional transference of adipose fat and blood glucose from the liver, and are a major component of human skin oils. (Wikipedia) De novo biosynthesis of triglycerides is also known as the phosphatidic acid pathway, and it is mainly associated with the liver and adipose tissue. All membrane-localized enzymes are coloured dark green in the image. First, dihydroxyacetone phosphate (or glycerone phosphate) from glycolysis is used by the cytosolic enzyme glycerol-3-phosphate dehydrogenase [NAD(+)] to synthesize sn-glycerol 3-phosphate. Second, the mitochondrial outer membrane enzyme glycerol-3-phosphate acyltransferase esterifies an acyl-group to the sn-1 position of sn-glycerol 3-phosphate to form 1-acyl-sn-glycerol 3-phosphate (lysophosphatidic acid or LPA). The next three steps are localized to the endoplasmic reticulum membrane. The enzyme 1-acyl-sn-glycerol-3-phosphate acyltransferase converts LPA into phosphatidic acid (1,2-diacyl-sn-glycerol 3-phosphate) by esterifying an acyl-group to the sn-2 position of the glycerol backbone. Next, magnesium-dependent phosphatidate phosphatase catalyzes the conversion of phosphatidic acid into diacylglycerol. Last, the enzyme diacylglycerol O-acyltransferase synthesizes triacylglycerol from diacylglycerol and a fatty acyl-CoA.

## Proteins
Glycerol-3-phosphate dehydrogenase [NAD(+)], cytoplasmic (GPD1, Q5EA88)

## Metabolites
Coenzyme A; DG(i-22:0/21:0/0:0); Dihydroxyacetone phosphate; Glycerol 3-phosphate; Heneicosanoyl-CoA; Hydrogen Ion; Isodocosanoyl-CoA; LysoPA(i-22:0/0:0); NAD; NADH; PA(i-22:0/21:0); Phosphate; Tetradecanoyl-CoA ; TG(i-22:0/21:0/14:0); Water

## Reactions among these elements
1. Dihydroxyacetone phosphate + NADH => Glycerol 3-phosphate + NAD; catalysed by Glycerol-3-phosphate dehydrogenase [NAD(+)], cytoplasmic (GPD1)
2. Isodocosanoyl-CoA + Glycerol 3-phosphate => Coenzyme A + LysoPA(i-22:0/0:0); catalysed by Glycerol-3-phosphate acyltransferase (GNPAT)
3. LysoPA(i-22:0/0:0) + Heneicosanoyl-CoA => Coenzyme A + PA(i-22:0/21:0); catalysed by 1-Acyl-sn-glycerol-3-phosphate acyltransferase
4. PA(i-22:0/21:0) + Water => DG(i-22:0/21:0/0:0) + Phosphate; catalysed by Phosphatidate phosphatase
5. DG(i-22:0/21:0/0:0) + Tetradecanoyl-CoA  => TG(i-22:0/21:0/14:0) + Coenzyme A; catalysed by Diacylglycerol O-acyltransferase

Pathway: De Novo Triacylglycerol Biosynthesis TG(i-22:0/21:0/14:0) (PW166896)